Microbial metabolism in diverse environments - Ralstonia pseudosolanacearum RS 476 (part 2 of 2)
KEGG pathway rpu01120
Organism: Ralstonia pseudosolanacearum RS 476 (Prokaryotes > Bacteria > Betaproteobacteria > Ralstonia)
The steps and any description are KEGG's general ones. This genome's genes are matched to them by orthology.
Only part of this genome's gene assignments is listed here.

Further reactions:
  L-Glutamyl-tRNA(Glu) <=> (S)-4-Amino-5-oxopentanoate. L-Glutamyl-tRNA(Glu) + NADPH + H+ <=> (S)-4-Amino-5-oxopentanoate + tRNA(Glu) + NADP+ (R04109, EC 1.2.1.70). Catalysed by glutamyl-tRNA reductase: CDC45_14790.
  (S)-4-Amino-5-oxopentanoate <=> 5-Aminolevulinate. 5-Aminolevulinate <=> (S)-4-Amino-5-oxopentanoate (R02272, EC 5.4.3.8). Catalysed by glutamate-1-semialdehyde 2,1-aminomutase: hemL (CDC45_03450), CDC45_07940.
  5-Aminolevulinate <=> Porphobilinogen. 2 5-Aminolevulinate <=> Porphobilinogen + 2 H2O (R00036, EC 4.2.1.24). Catalysed by porphobilinogen synthase: CDC45_15240.
  Porphobilinogen <=> Hydroxymethylbilane. 4 Porphobilinogen + H2O <=> Hydroxymethylbilane + 4 Ammonia (R00084, EC 2.5.1.61). Catalysed by hydroxymethylbilane synthase: CDC45_12010.
  Hydroxymethylbilane <=> Uroporphyrinogen III. Hydroxymethylbilane <=> Uroporphyrinogen III + H2O (R03165, EC 4.2.1.75). Catalysed by uroporphyrinogen III methyltransferase / synthase: CDC45_12005.
  Uroporphyrinogen III <=> Precorrin 2. 2 S-Adenosyl-L-methionine + Uroporphyrinogen III <=> 2 S-Adenosyl-L-homocysteine + Precorrin 2 (R03194, EC 2.1.1.107). Catalysed by uroporphyrin-III C-methyltransferase: cobA (CDC45_12320); uroporphyrinogen III methyltransferase / synthase: CDC45_12005.
  Isocitrate <=> Glyoxylate. Isocitrate <=> Succinate + Glyoxylate (R00479, EC 4.1.3.1). Catalysed by isocitrate/methylisocitrate lyase: CDC45_06995.
  3-Phospho-D-glycerate <=> 3-Phosphonooxypyruvate. 3-Phospho-D-glycerate + NAD+ <=> 3-Phosphonooxypyruvate + NADH + H+ (R01513, EC 1.1.1.95). Catalysed by D-3-phosphoglycerate dehydrogenase / 2-oxoglutarate reductase: CDC45_00080.
  Glycerone phosphate <=> Methylglyoxal. Glycerone phosphate <=> Methylglyoxal + Orthophosphate (R01016, EC 4.2.3.3). Catalysed by methylglyoxal synthase: CDC45_11150.
  D-Ribose 5-phosphate <=> 5-Phospho-alpha-D-ribose 1-diphosphate. ATP + D-Ribose 5-phosphate <=> AMP + 5-Phospho-alpha-D-ribose 1-diphosphate (R01049, EC 2.7.6.1). Catalysed by ribose-phosphate pyrophosphokinase: CDC45_01030, CDC45_02020.
  D-Lysine <=> 6-Amino-2-oxohexanoate. D-Lysine + 2-Oxo acid <=> 6-Amino-2-oxohexanoate + D-Amino acid (R02851, EC 2.6.1.21). Catalysed by D-alanine transaminase: CDC45_21190.
  Delta1-Piperideine-2-carboxylate <=> L-Pipecolate. L-Pipecolate + NAD+ <=> Delta1-Piperideine-2-carboxylate + NADH + H+ (R02201, EC 1.5.1.1). Catalysed by 1-piperideine-2-carboxylate/1-pyrroline-2-carboxylate reductase [NAD(P)H]: CDC45_17140.
  L-Serine <=> O-Acetyl-L-serine. L-Serine + Acetyl-CoA <=> O-Acetyl-L-serine + CoA (R00586, EC 2.3.1.30). Catalysed by serine O-acetyltransferase: cysE (CDC45_05965), CDC45_24870.
  Hydrogen sulfide + O-Acetyl-L-serine <=> Acetate + L-Cysteine. O-Acetyl-L-serine + Hydrogen sulfide <=> L-Cysteine + Acetate (R00897, EC 2.5.1.47). Catalysed by cysteine synthase: CDC45_19000.
  L-Serine <=> 5,10-Methylenetetrahydromethanopterin. L-Serine + 5,6,7,8-Tetrahydromethanopterin <=> 5,10-Methylenetetrahydromethanopterin + Glycine + H2O (R09099, EC 2.1.2.1). Catalysed by glycine hydroxymethyltransferase: glyA.
  2-Phospho-D-glycerate <=> 3-Phospho-D-glycerate (R01518, EC 5.4.2.11). Catalysed by 2,3-bisphosphoglycerate-dependent phosphoglycerate mutase: gpmA (CDC45_01810); 2,3-bisphosphoglycerate-dependent phosphoglycerate mutase: CDC45_02565.
  alpha-D-Glucose 6-phosphate <=> beta-D-Fructose 6-phosphate (R02740, EC 5.3.1.9). Catalysed by glucose-6-phosphate isomerase: CDC45_08875.
  Homogentisate <=> 4-Maleylacetoacetate. Homogentisate + Oxygen <=> 4-Maleylacetoacetate (R02519, EC 1.13.11.5). Catalysed by homogentisate 1,2-dioxygenase: CDC45_21075.
  4-Maleylacetoacetate <=> 4-Fumarylacetoacetate (R03181, EC 5.2.1.2). Catalysed by maleylacetoacetate isomerase: maiA (CDC45_01965), maiA (CDC45_05570).
  2,5-Dihydroxybenzoate <=> Maleylpyruvate. 2,5-Dihydroxybenzoate + Oxygen <=> Maleylpyruvate (R02656, EC 1.13.11.4). Catalysed by gentisate 1,2-dioxygenase: gtdA (CDC45_05580), CDC45_09385.
  3-Fumarylpyruvate <=> Fumarate + Pyruvate. 3-Fumarylpyruvate + H2O <=> Fumarate + Pyruvate (R01085, EC 3.7.1.20). Catalysed by fumarylpyruvate hydrolase: CDC45_01960, CDC45_05575.
  4-Hydroxybenzoate <=> Phenol. 4-Hydroxybenzoate <=> Phenol + CO2 (R01238, EC 4.1.1.61). Catalysed by flavin prenyltransferase: CDC45_14815.
  3,4-Dihydroxybenzoate <=> 3-Carboxy-cis,cis-muconate. 3,4-Dihydroxybenzoate + Oxygen <=> 3-Carboxy-cis,cis-muconate (R01631, EC 1.13.11.3). Catalysed by protocatechuate 3,4-dioxygenase, alpha subunit: pcaG (CDC45_07435); protocatechuate 3,4-dioxygenase, beta subunit: pcaH (CDC45_07430).
  Formate <=> CO2. Formate + NAD+ <=> H+ + CO2 + NADH (R00519, EC 1.17.1.9). Catalysed by formate dehydrogenase major subunit: CDC45_12090; formate dehydrogenase iron-sulfur subunit: CDC45_12085; formate dehydrogenase subunit gamma: CDC45_12075.
  4-Hydroxybenzoate <=> 3,4-Dihydroxybenzoate. 4-Hydroxybenzoate + Oxygen + NADPH + H+ <=> 3,4-Dihydroxybenzoate + NADP+ + H2O (R01298, EC 1.14.13.2). Catalysed by p-hydroxybenzoate 3-monooxygenase: pobA (CDC45_11440).
  4-Hydroxybenzoate <=> 4-Hydroxybenzoyl-CoA. 4-Hydroxybenzoyl-CoA + H2O <=> 4-Hydroxybenzoate + CoA (R01301, EC 3.1.2.23). Catalysed by 4-hydroxybenzoyl-CoA thioesterase: CDC45_09395, CDC45_17775.
  2,3-Dihydroxybenzoate <=> 3-Carboxy-2-hydroxymuconate semialdehyde. 2,3-Dihydroxybenzoate + Oxygen <=> 3-Carboxy-2-hydroxymuconate semialdehyde (R01507, EC 1.13.11.14). Catalysed by 2,3-dihydroxy-p-cumate/2,3-dihydroxybenzoate 3,4-dioxygenase: CDC45_22055.
  Formaldehyde <=> Formate. Formaldehyde + NAD+ + H2O <=> Formate + NADH + H+ (R00604, EC 1.2.1.46). Catalysed by glutathione-independent formaldehyde dehydrogenase: fdhA (CDC45_17845).
  S-(Hydroxymethyl)glutathione <=> S-Formylglutathione. S-(Hydroxymethyl)glutathione + NAD+ <=> S-Formylglutathione + NADH + H+ (R06983, EC 1.1.1.284). Catalysed by S-(hydroxymethyl)glutathione dehydrogenase / alcohol dehydrogenase: CDC45_03120, CDC45_17925.
  S-Formylglutathione <=> Formate. S-Formylglutathione + H2O <=> Formate + Glutathione (R00527, EC 3.1.2.12). Catalysed by S-formylglutathione hydrolase: fghA (CDC45_03115).
  3-Hydroxybenzaldehyde <=> 3-Hydroxybenzoate. 3-Hydroxybenzaldehyde + NAD+ + H2O <=> 3-Hydroxybenzoate + NADH + H+ (R07667, EC 1.2.1.28). Catalysed by benzaldehyde dehydrogenase (NAD): CDC45_18760.
  4-Hydroxybenzaldehyde <=> 4-Hydroxybenzoate. 4-Hydroxybenzaldehyde + NAD+ + H2O <=> 4-Hydroxybenzoate + NADH + H+ (R01293, EC 1.2.1.28). Catalysed by benzaldehyde dehydrogenase (NAD): CDC45_18760.
  D-Gluconic acid <=> 6-Phospho-D-gluconate. ATP + D-Gluconic acid <=> ADP + 6-Phospho-D-gluconate (R01737, EC 2.7.1.12). Catalysed by gluconokinase: CDC45_02265, CDC45_22350.
  D-Gluconic acid <=> 2-Keto-D-gluconic acid. D-Gluconic acid + NADP+ <=> 2-Keto-D-gluconic acid + NADPH + H+ (R01739, EC 1.1.1.215). Catalysed by glyoxylate/hydroxypyruvate/2-ketogluconate reductase: CDC45_05285, CDC45_22345.
  L-Aspartate 4-semialdehyde <=> (2S,4S)-4-Hydroxy-2,3,4,5-tetrahydrodipicolinate. L-Aspartate 4-semialdehyde + Pyruvate <=> (2S,4S)-4-Hydroxy-2,3,4,5-tetrahydrodipicolinate + H2O (R10147, EC 4.3.3.7). Catalysed by 4-hydroxy-tetrahydrodipicolinate synthase: dapA (CDC45_03445), CDC45_05875, CDC45_10775.
  3-Hydroxypimeloyl-CoA <=> 3-Oxopimeloyl-CoA. 3-Hydroxypimeloyl-CoA + NAD+ <=> 3-Oxopimeloyl-CoA + NADH + H+ (R05305, EC 1.1.1.35). Catalysed by 3-hydroxyacyl-CoA dehydrogenase: CDC45_02430, CDC45_09065.
  3-Oxopimeloyl-CoA <=> Glutaryl-CoA. 3-Oxopimeloyl-CoA + CoA <=> Glutaryl-CoA + Acetyl-CoA (R05586, EC 2.3.1.16). Catalysed by acetyl-CoA acyltransferase: CDC45_09075, CDC45_02435.
  Dimethylamine <=> Methylamine. Dimethylamine + H2O + Electron-transferring flavoprotein <=> Methylamine + Formaldehyde + Reduced electron-transferring flavoprotein (R01588, EC 1.5.8.1). Catalysed by dimethylamine/trimethylamine dehydrogenase: CDC45_21030.
  Trimethylamine <=> Dimethylamine. Trimethylamine + H2O + Electron-transferring flavoprotein <=> Dimethylamine + Formaldehyde + Reduced electron-transferring flavoprotein (R02511, EC 1.5.8.2). Catalysed by dimethylamine/trimethylamine dehydrogenase: CDC45_21030.
  Xanthine <=> Urate. Xanthine + NAD+ + H2O <=> Urate + NADH + H+ (R02103, EC 1.17.1.4). Catalysed by xanthine dehydrogenase small subunit: xdhA (CDC45_10690); xanthine dehydrogenase large subunit: xdhB (CDC45_10695).
  5-Hydroxyisourate <=> 5-Hydroxy-2-oxo-4-ureido-2,5-dihydro-1H-imidazole-5-carboxylate. 5-Hydroxyisourate + H2O <=> 5-Hydroxy-2-oxo-4-ureido-2,5-dihydro-1H-imidazole-5-carboxylate (R06601, EC 3.5.2.17). Catalysed by 5-hydroxyisourate hydrolase: uraH (CDC45_10800).
  (S)-Allantoin <=> Allantoate. (S)-Allantoin + H2O <=> Allantoate (R02425, EC 3.5.2.5). Catalysed by allantoinase: CDC45_10820.
  Allantoate <=> (S)-Ureidoglycolate + Urea. Allantoate + H2O <=> (S)-Ureidoglycolate + Urea (R02422, EC 3.5.3.4). Catalysed by allantoicase: alc (CDC45_16745).
  Urea <=> HCO3- + Ammonia. Urea + 2 H2O <=> HCO3- + 2 Ammonia (R13420, EC 3.5.1.5). Catalysed by urease subunit alpha: ureC (CDC45_10375); urease subunit beta: CDC45_10380; urease subunit gamma: CDC45_10390.
  Ammonia <=> L-Glutamine. ATP + L-Glutamate + Ammonia <=> ADP + Orthophosphate + L-Glutamine (R00253, EC 6.3.1.2). Catalysed by glutamine synthetase: glnA (CDC45_22045).
  Urate <=> 5-Hydroxyisourate. Urate + NADH + H+ + Oxygen <=> 5-Hydroxyisourate + NAD+ + H2O (R09514, EC 1.14.13.113). Catalysed by FAD-dependent urate hydroxylase: CDC45_09685.
  O-Succinyl-L-homoserine + Hydrogen sulfide <=> L-Homocysteine + Succinate (R01288, EC 2.5.1.48). Catalysed by cystathionine gamma-synthase: CDC45_21515.
  Hydrogen sulfide <=> Polysulfide. n Hydrogen sulfide + n Quinone <=> Polysulfide + n Hydroquinone (R10152, EC 1.8.5.4). Catalysed by sulfide:quinone oxidoreductase: CDC45_07915.
  3-Oxoadipate <=> 3-Oxoadipyl-CoA. Succinyl-CoA + 3-Oxoadipate <=> Succinate + 3-Oxoadipyl-CoA (R02990, EC 2.8.3.6). Catalysed by 3-oxoadipate CoA-transferase, alpha subunit: CDC45_11500; 3-oxoadipate CoA-transferase, beta subunit: CDC45_11495.
  Anthranilate <=> Anthraniloyl-CoA. ATP + Anthranilate + CoA <=> AMP + Diphosphate + Anthraniloyl-CoA (R00982, EC 6.2.1.32). Catalysed by 2-aminobenzoate-CoA ligase: CDC45_17770.
  Anthraniloyl-CoA <=> 2-Amino-5-oxocyclohex-1-enecarbonyl-CoA. Anthraniloyl-CoA + Oxygen + 2 NADH + 2 H+ <=> 2-Amino-5-oxocyclohex-1-enecarbonyl-CoA + H2O + 2 NAD+ (R03998, EC 1.14.13.40). Catalysed by anthraniloyl-CoA monooxygenase: CDC45_09390, CDC45_17745.
  Anthraniloyl-CoA <=> 2-Amino-5-oxocyclohex-1-enecarbonyl-CoA. Anthraniloyl-CoA + Oxygen + 2 NADPH + 2 H+ <=> 2-Amino-5-oxocyclohex-1-enecarbonyl-CoA + H2O + 2 NADP+ (R03999, EC 1.14.13.40). Catalysed by anthraniloyl-CoA monooxygenase: CDC45_09390, CDC45_17745.
  Thiosulfate <=> Sulfite. Thiosulfate + Cyanide ion <=> Sulfite + Thiocyanate (R01931, EC 2.8.1.1). Catalysed by thiosulfate/3-mercaptopyruvate sulfurtransferase: CDC45_11360.
  Parapyruvate <=> Pyruvate. Parapyruvate <=> 2 Pyruvate (R00008, EC 4.1.3.17). Catalysed by 4-hydroxy-4-methyl-2-oxoglutarate aldolase: CDC45_23810.
  D-Glucose 1-phosphate <=> UDP-glucose. UTP + D-Glucose 1-phosphate <=> Diphosphate + UDP-glucose (R00289, EC 2.7.7.9). Catalysed by UTP--glucose-1-phosphate uridylyltransferase: galU (CDC45_11415), galU (CDC45_17610).
  UDP-glucose <=> UDP-glucuronate. UDP-glucose + H2O + 2 NAD+ <=> UDP-glucuronate + 2 NADH + 2 H+ (R00286, EC 1.1.1.22). Catalysed by UDPglucose 6-dehydrogenase: CDC45_04690.
  4-Carboxy-4-hydroxy-2-oxoadipate <=> Pyruvate + Oxaloacetate. 4-Carboxy-4-hydroxy-2-oxoadipate <=> Oxaloacetate + Pyruvate (R00350, EC 4.1.3.17). Catalysed by 4-hydroxy-4-methyl-2-oxoglutarate aldolase: CDC45_23810.
  O-Phospho-L-serine <=> L-Serine. O-Phospho-L-serine + H2O <=> L-Serine + Orthophosphate (R00582, EC 3.1.3.3). Catalysed by phosphoserine phosphatase: serB (CDC45_08450).
  (R)-Lactate <=> Pyruvate. (R)-Lactate + NAD+ <=> Pyruvate + NADH + H+ (R00704, EC 1.1.1.28). Catalysed by D-lactate dehydrogenase: CDC45_16005.
  Ethanol <=> Acetaldehyde. Ethanol + NADP+ <=> Acetaldehyde + NADPH + H+ (R00746, EC 1.1.1.2). Catalysed by alcohol dehydrogenase (NADP+): CDC45_03270, CDC45_23260.
  Ethanol <=> Acetaldehyde. Ethanol + NAD+ <=> Acetaldehyde + NADH + H+ (R00754, EC 1.1.1.1). Catalysed by S-(hydroxymethyl)glutathione dehydrogenase / alcohol dehydrogenase: CDC45_03120, CDC45_17925; alcohol dehydrogenase, propanol-preferring: CDC45_07740, CDC45_16000.
  D-Fructose 1-phosphate <=> Glycerone phosphate. D-Fructose 1-phosphate <=> Glycerone phosphate + D-Glyceraldehyde (R02568, EC 4.1.2.13). Catalysed by fructose-bisphosphate aldolase, class II: CDC45_02965.
  alpha-D-Glucose <=> beta-D-Glucose (R01602, EC 5.1.3.3). Catalysed by aldose 1-epimerase: CDC45_05560, CDC45_14025.
  D-Glucono-1,5-lactone <=> D-Gluconic acid. D-Glucono-1,5-lactone + H2O <=> D-Gluconic acid (R01519, EC 3.1.1.17). Catalysed by gluconolactonase: CDC45_21730.
  beta-D-Glucose <=> beta-D-Glucose 6-phosphate. ATP + beta-D-Glucose <=> ADP + beta-D-Glucose 6-phosphate (R01600, EC 2.7.1.2). Catalysed by glucokinase: CDC45_25455.
  alpha-D-Glucose <=> alpha-D-Glucose 6-phosphate. ATP + alpha-D-Glucose <=> ADP + alpha-D-Glucose 6-phosphate (R01786, EC 2.7.1.2). Catalysed by glucokinase: CDC45_25455.
  D-Glucose 1-phosphate <=> alpha-D-Glucose 6-phosphate (R00959, EC 5.4.2.2). Catalysed by phosphomannomutase / phosphoglucomutase: CDC45_03575.
  Butanal <=> Butanoyl-CoA. Butanal + CoA + NAD+ <=> Butanoyl-CoA + NADH + H+ (R01172, EC 1.2.1.10). Catalysed by acetaldehyde dehydrogenase: CDC45_22085.
  Butanoyl-CoA <=> Crotonoyl-CoA. Butanoyl-CoA + FAD <=> FADH2 + Crotonoyl-CoA (R01175, EC 1.3.8.1). Catalysed by butyryl-CoA dehydrogenase: CDC45_01410.
  myo-Inositol <=> 2,4,6/3,5-Pentahydroxycyclohexanone. myo-Inositol + NAD+ <=> 2,4,6/3,5-Pentahydroxycyclohexanone + NADH + H+ (R01183, EC 1.1.1.18). Catalysed by myo-inositol 2-dehydrogenase / D-chiro-inositol 1-dehydrogenase: CDC45_06425.
  2,4,6/3,5-Pentahydroxycyclohexanone <=> 3D-3,5/4-Trihydroxycyclohexane-1,2-dione. 2,4,6/3,5-Pentahydroxycyclohexanone <=> 3D-3,5/4-Trihydroxycyclohexane-1,2-dione + H2O (R02782, EC 4.2.1.44). Catalysed by inosose dehydratase: iolE (CDC45_06385), CDC45_06430.
  3D-3,5/4-Trihydroxycyclohexane-1,2-dione <=> 5-Deoxy-D-glucuronate. 3D-3,5/4-Trihydroxycyclohexane-1,2-dione + H2O <=> 5-Deoxy-D-glucuronate (R08603, EC 3.7.1.22). Catalysed by 3D-(3,5/4)-trihydroxycyclohexane-1,2-dione acylhydrolase (decyclizing): iolD (CDC45_06390).
  5-Deoxy-D-glucuronate <=> 2-Deoxy-5-keto-D-gluconic acid (R08503, EC 5.3.1.30). Catalysed by 5-deoxy-glucuronate isomerase: iolB (CDC45_06380).
  2-Deoxy-5-keto-D-gluconic acid <=> 2-Deoxy-5-keto-D-gluconic acid 6-phosphate. 2-Deoxy-5-keto-D-gluconic acid + ATP <=> 2-Deoxy-5-keto-D-gluconic acid 6-phosphate + ADP (R05661, EC 2.7.1.92). Catalysed by 5-dehydro-2-deoxygluconokinase: iolC (CDC45_06395).
  Benzoyl phosphate <=> Benzoate. Benzoyl phosphate + H2O <=> Benzoate + Orthophosphate (R01421, EC 3.6.1.7). Catalysed by acylphosphatase: CDC45_01135, CDC45_17230.
  Cholesterol <=> Cholest-4-en-3-one. Cholesterol + Oxygen <=> Cholest-4-en-3-one + Hydrogen peroxide (R01459, EC 1.1.3.6). Catalysed by cholesterol oxidase: CDC45_23480.
  Pyridoxamine <=> Pyridoxal. Pyridoxamine + H2O + Oxygen <=> Pyridoxal + Ammonia + Hydrogen peroxide (R01710, EC 1.4.3.5). Catalysed by pyridoxamine 5'-phosphate oxidase: pdxH (CDC45_03970), pdxH (CDC45_21010).
  Pyridoxine <=> Pyridoxal. Pyridoxine + Oxygen <=> Pyridoxal + Hydrogen peroxide (R01711, EC 1.4.3.5). Catalysed by pyridoxamine 5'-phosphate oxidase: pdxH.
  L-Homoserine <=> O-Phospho-L-homoserine. ATP + L-Homoserine <=> ADP + O-Phospho-L-homoserine (R01771, EC 2.7.1.39). Catalysed by homoserine kinase type II: CDC45_11395.
  O-Phospho-L-homoserine <=> L-Threonine. O-Phospho-L-homoserine + H2O <=> L-Threonine + Orthophosphate (R01466, EC 4.2.3.1). Catalysed by threonine synthase: CDC45_06845.
  L-Threonine <=> Glycine. L-Threonine <=> Glycine + Acetaldehyde (R00751, EC 4.1.2.48). Catalysed by threonine aldolase: CDC45_04165, CDC45_23215.
  L-Homoserine <=> L-Aspartate 4-semialdehyde. L-Homoserine + NAD+ <=> L-Aspartate 4-semialdehyde + NADH + H+ (R01773, EC 1.1.1.3). Catalysed by homoserine dehydrogenase: CDC45_06840.
  L-Homoserine <=> L-Aspartate 4-semialdehyde. L-Homoserine + NADP+ <=> L-Aspartate 4-semialdehyde + NADPH + H+ (R01775, EC 1.1.1.3). Catalysed by homoserine dehydrogenase: CDC45_06840.
  L-Homoserine <=> O-Succinyl-L-homoserine. Succinyl-CoA + L-Homoserine <=> CoA + O-Succinyl-L-homoserine (R01777, EC 2.3.1.46). Catalysed by homoserine O-acetyltransferase/O-succinyltransferase: CDC45_00145.
  Pectin <=> Pectate. Pectin + n H2O <=> n Methanol + Pectate (R02362, EC 3.1.1.11). Catalysed by pectinesterase: CDC45_18275.
  Pectate <=> Digalacturonate. Pectate + H2O <=> Digalacturonate + Pectate (R02360, EC 3.2.1.15). Catalysed by polygalacturonase: CDC45_22015.
  (4R,7R)-4-Isopropenyl-7-methyl-2-oxo-oxepanone <=> (3R)-6-Hydroxy-3-isopropenyl-heptanoate. (4R,7R)-4-Isopropenyl-7-methyl-2-oxo-oxepanone + H2O <=> (3R)-6-Hydroxy-3-isopropenyl-heptanoate (R06390, EC 3.1.1.83). Catalysed by epsilon-lactone hydrolase: CDC45_02255.
  epsilon-Caprolactone <=> 6-Hydroxyhexanoic acid. epsilon-Caprolactone + H2O <=> 6-Hydroxyhexanoic acid (R03751, EC 3.1.1.17, 3.1.1.83). Catalysed by gluconolactonase: CDC45_21730; epsilon-lactone hydrolase: CDC45_02255.
  N-Succinyl-LL-2,6-diaminoheptanedioate <=> LL-2,6-Diaminoheptanedioate. N-Succinyl-LL-2,6-diaminoheptanedioate + H2O <=> Succinate + LL-2,6-Diaminoheptanedioate (R02734, EC 3.5.1.18). Catalysed by succinyl-diaminopimelate desuccinylase: CDC45_07155.
  LL-2,6-Diaminoheptanedioate <=> meso-2,6-Diaminoheptanedioate (R02735, EC 5.1.1.7). Catalysed by diaminopimelate epimerase: CDC45_00695.
  meso-2,6-Diaminoheptanedioate <=> L-Lysine. meso-2,6-Diaminoheptanedioate <=> L-Lysine + CO2 (R00451, EC 4.1.1.20). Catalysed by diaminopimelate decarboxylase: lysA (CDC45_15190).
  4-Hydroxy-3-methoxy-benzaldehyde <=> Vanillate. 4-Hydroxy-3-methoxy-benzaldehyde + NAD+ + H2O <=> Vanillate + NADH + H+ (R05699, EC 1.2.1.67). Catalysed by vanillin dehydrogenase: CDC45_18745.
  Vanillate <=> 3,4-Dihydroxybenzoate. Vanillate + Oxygen + NADH + H+ <=> 3,4-Dihydroxybenzoate + NAD+ + H2O + Formaldehyde (R05274, EC 1.14.13.82). Catalysed by vanillate monooxygenase: CDC45_18725.
  D-Fructose <=> D-Fructose 1-phosphate. Protein N(pi)-phospho-L-histidine + D-Fructose <=> Protein histidine + D-Fructose 1-phosphate (R03232, EC 2.7.1.202). Catalysed by fructose PTS system EIIBC or EIIC component: CDC45_14575.
  2-Carboxy-2,5-dihydro-5-oxofuran-2-acetate <=> 3-Carboxy-cis,cis-muconate (R03307, EC 5.5.1.2). Catalysed by 3-carboxy-cis,cis-muconate cycloisomerase: CDC45_11485.
  2-Carboxy-2,5-dihydro-5-oxofuran-2-acetate <=> 2-Oxo-2,3-dihydrofuran-5-acetate. 2-Carboxy-2,5-dihydro-5-oxofuran-2-acetate <=> 2-Oxo-2,3-dihydrofuran-5-acetate + CO2 (R03470, EC 4.1.1.44). Catalysed by 4-carboxymuconolactone decarboxylase: CDC45_03265, pcaC (CDC45_11475), CDC45_25025.
  3-Hydroxy-3-(4-methylpent-3-en-1-yl)glutaryl-CoA <=> 7-Methyl-3-oxo-6-octenoyl-CoA. 3-Hydroxy-3-(4-methylpent-3-en-1-yl)glutaryl-CoA <=> 7-Methyl-3-oxo-6-octenoyl-CoA + Acetate (R08090, EC 4.1.3.4). Catalysed by hydroxymethylglutaryl-CoA lyase: CDC45_01345.
  7-Methyl-3-oxo-6-octenoyl-CoA <=> 5-Methylhex-4-enoyl-CoA + Acetyl-CoA. 7-Methyl-3-oxo-6-octenoyl-CoA + CoA <=> 5-Methylhex-4-enoyl-CoA + Acetyl-CoA (R08091, EC 2.3.1.16). Catalysed by acetyl-CoA acyltransferase: CDC45_09075, CDC45_02435.
  (2E)-5-Methylhexa-2,4-dienoyl-CoA <=> 3-Hydroxy-5-methylhex-4-enoyl-CoA. (2E)-5-Methylhexa-2,4-dienoyl-CoA + H2O <=> 3-Hydroxy-5-methylhex-4-enoyl-CoA (R08093, EC 4.2.1.17). Catalysed by enoyl-CoA hydratase: CDC45_14640.
  5-Methyl-3-oxo-4-hexenoyl-CoA <=> 3-Methylcrotonyl-CoA. 5-Methyl-3-oxo-4-hexenoyl-CoA + CoA <=> 3-Methylcrotonyl-CoA + Acetyl-CoA (R08095, EC 2.3.1.16). Catalysed by acetyl-CoA acyltransferase: CDC45_09075, CDC45_02435.
  O-Phospho-L-serine <=> 3-Phosphonooxypyruvate. O-Phospho-L-serine + 2-Oxoglutarate <=> 3-Phosphonooxypyruvate + L-Glutamate (R04173, EC 2.6.1.52). Catalysed by phosphoserine aminotransferase: CDC45_04640.
  2,3,4,5-Tetrahydrodipicolinate <=> (2S,4S)-4-Hydroxy-2,3,4,5-tetrahydrodipicolinate. 2,3,4,5-Tetrahydrodipicolinate + NAD+ + H2O <=> (2S,4S)-4-Hydroxy-2,3,4,5-tetrahydrodipicolinate + NADH + H+ (R04198, EC 1.17.1.8). Catalysed by 4-hydroxy-tetrahydrodipicolinate reductase: CDC45_13980.
  2,3,4,5-Tetrahydrodipicolinate <=> (2S,4S)-4-Hydroxy-2,3,4,5-tetrahydrodipicolinate. 2,3,4,5-Tetrahydrodipicolinate + NADP+ + H2O <=> (2S,4S)-4-Hydroxy-2,3,4,5-tetrahydrodipicolinate + NADPH + H+ (R04199, EC 1.17.1.8). Catalysed by 4-hydroxy-tetrahydrodipicolinate reductase: CDC45_13980.
  Protoanemonin <=> cis-Acetylacrylate. Protoanemonin + H2O <=> cis-Acetylacrylate (R05510, EC 3.1.1.45). Catalysed by carboxymethylenebutenolidase: CDC45_11370, CDC45_24195, CDC45_24360.
  2,3,4,5-Tetrahydrodipicolinate <=> N-Succinyl-2-L-amino-6-oxoheptanedioate. Succinyl-CoA + 2,3,4,5-Tetrahydrodipicolinate + H2O <=> CoA + N-Succinyl-2-L-amino-6-oxoheptanedioate (R04365, EC 2.3.1.117). Catalysed by 2,3,4,5-tetrahydropyridine-2,6-dicarboxylate N-succinyltransferase: dapD (CDC45_07170).
  N-Succinyl-LL-2,6-diaminoheptanedioate <=> N-Succinyl-2-L-amino-6-oxoheptanedioate. N-Succinyl-LL-2,6-diaminoheptanedioate + 2-Oxoglutarate <=> N-Succinyl-2-L-amino-6-oxoheptanedioate + L-Glutamate (R04475, EC 2.6.1.17). Catalysed by acetylornithine/N-succinyldiaminopimelate aminotransferase: CDC45_12400; N-succinyldiaminopimelate aminotransferase: CDC45_07175.
  cis-4-Carboxymethylenebut-2-en-4-olide <=> 2-Maleylacetate. cis-4-Carboxymethylenebut-2-en-4-olide + H2O <=> 2-Maleylacetate (R03893, EC 3.1.1.45). Catalysed by carboxymethylenebutenolidase: CDC45_11370, CDC45_24195, CDC45_24360.
  Chloroacetaldehyde <=> Chloroacetic acid. Chloroacetaldehyde + NAD+ + H2O <=> Chloroacetic acid + NADH + H+ (R05286, EC 1.2.1.3). Catalysed by aldehyde dehydrogenase (NAD+): CDC45_07510, CDC45_11975.
  Chloroacetic acid <=> Glycolate. Chloroacetic acid + H2O <=> Glycolate + Hydrochloric acid (R05287, EC 3.8.1.2, 3.8.1.3). Catalysed by 2-haloacid dehalogenase: CDC45_07015; haloacetate dehalogenase: CDC45_01320.
  trans-3-Chloro-2-propene-1-ol <=> trans-3-Chloroallyl aldehyde. trans-3-Chloro-2-propene-1-ol + NAD+ <=> trans-3-Chloroallyl aldehyde + NADH + H+ (R05233, EC 1.1.1.1). Catalysed by S-(hydroxymethyl)glutathione dehydrogenase / alcohol dehydrogenase: CDC45_03120, CDC45_17925; alcohol dehydrogenase, propanol-preferring: CDC45_07740, CDC45_16000.
  trans-3-Chloroallyl aldehyde <=> trans-3-Chloroacrylic acid. trans-3-Chloroallyl aldehyde + H2O <=> trans-3-Chloroacrylic acid + 2 H+ (R05237, EC 1.2.1.3). Catalysed by aldehyde dehydrogenase (NAD+): CDC45_07510, CDC45_11975.
  cis-3-Chloro-2-propene-1-ol <=> cis-3-Chloroallyl aldehyde. cis-3-Chloro-2-propene-1-ol + NAD+ <=> cis-3-Chloroallyl aldehyde + NADH + H+ (R05234, EC 1.1.1.1). Catalysed by S-(hydroxymethyl)glutathione dehydrogenase / alcohol dehydrogenase: CDC45_03120, CDC45_17925; alcohol dehydrogenase, propanol-preferring: CDC45_07740, CDC45_16000.
  cis-3-Chloroallyl aldehyde <=> cis-3-Chloroacrylic acid. cis-3-Chloroallyl aldehyde + H2O <=> cis-3-Chloroacrylic acid + 2 H+ (R05238, EC 1.2.1.3). Catalysed by aldehyde dehydrogenase (NAD+): CDC45_07510, CDC45_11975.
  Fluorene <=> Fluoren-9-ol. Fluorene + Oxygen + NADH + H+ <=> Fluoren-9-ol + NAD+ + H2O (R05422, EC 1.14.12.12, 1.14.12.-). Catalysed by naphthalene 1,2-dioxygenase ferredoxin component: CDC45_05585; naphthalene 1,2-dioxygenase ferredoxin reductase component: CDC45_05600.
  Fluorene <=> (+)-(3S,4R)-cis-3,4-Dihydroxy-3,4-dihydrofluorene. Fluorene + Oxygen + NADH + H+ <=> (+)-(3S,4R)-cis-3,4-Dihydroxy-3,4-dihydrofluorene + NAD+ (R05423, EC 1.14.12.12). Catalysed by naphthalene 1,2-dioxygenase ferredoxin component: CDC45_05585; naphthalene 1,2-dioxygenase ferredoxin reductase component: CDC45_05600.
  Ethylbenzene <=> Styrene. Ethylbenzene <=> Styrene + 2 H+ (R05424, EC 1.14.12.12). Catalysed by naphthalene 1,2-dioxygenase ferredoxin component: CDC45_05585; naphthalene 1,2-dioxygenase ferredoxin reductase component: CDC45_05600.
  Ethylbenzene <=> (S)-1-Phenylethanol. Ethylbenzene + Oxygen + NADH + H+ <=> (S)-1-Phenylethanol + NAD+ + H2O (R05425, EC 1.14.12.12). Catalysed by naphthalene 1,2-dioxygenase ferredoxin component: CDC45_05585; naphthalene 1,2-dioxygenase ferredoxin reductase component: CDC45_05600.
  Acetophenone <=> 2-Hydroxyacetophenone. 2 Acetophenone + Oxygen <=> 2 2-Hydroxyacetophenone (R05427, EC 1.14.12.12). Catalysed by naphthalene 1,2-dioxygenase ferredoxin component: CDC45_05585; naphthalene 1,2-dioxygenase ferredoxin reductase component: CDC45_05600.
  Benzoylacetyl-CoA <=> Benzoyl-CoA. Benzoylacetyl-CoA + CoA <=> Benzoyl-CoA + Acetyl-CoA (R05506, EC 2.3.1.16). Catalysed by acetyl-CoA acyltransferase: CDC45_09075, CDC45_02435.
  (S)-1-Phenylethanol <=> Acetophenone. (S)-1-Phenylethanol + Oxygen + NADH + H+ <=> Acetophenone + NAD+ + 2 H2O (R05426, EC 1.14.12.12). Catalysed by naphthalene 1,2-dioxygenase ferredoxin component: CDC45_05585; naphthalene 1,2-dioxygenase ferredoxin reductase component: CDC45_05600.
  3-(3-Hydroxyphenyl)propanoic acid <=> 3-(2,3-Dihydroxyphenyl)propanoate. 3-(3-Hydroxyphenyl)propanoic acid + Oxygen + NADH + H+ <=> 3-(2,3-Dihydroxyphenyl)propanoate + H2O + NAD+ (R06786, EC 1.14.13.127). Catalysed by 3-(3-hydroxy-phenyl)propionate hydroxylase: CDC45_21130.
  Lactoyl-CoA <=> (S)-Lactate. Lactoyl-CoA + Acetate <=> (S)-Lactate + Acetyl-CoA (R05508, EC 2.8.3.1). Catalysed by propionate CoA-transferase: CDC45_02415.
  cis-2-Chloro-4-carboxymethylenebut-2-en-1,4-olide <=> 2-Chloromaleylacetate. cis-2-Chloro-4-carboxymethylenebut-2-en-1,4-olide + H2O <=> 2-Chloromaleylacetate (R05511, EC 3.1.1.45). Catalysed by carboxymethylenebutenolidase: CDC45_11370, CDC45_24195, CDC45_24360.
  trans-4-Carboxymethylenebut-2-en-4-olide <=> 2-Maleylacetate. trans-4-Carboxymethylenebut-2-en-4-olide + H2O <=> 2-Maleylacetate (R06838, EC 3.1.1.45). Catalysed by carboxymethylenebutenolidase: CDC45_11370, CDC45_24195, CDC45_24360.
  Ferulate <=> Feruloyl-CoA. Ferulate + CoA + ATP <=> Feruloyl-CoA + Products of ATP breakdown (R05744, EC 6.2.1.34). Catalysed by trans-feruloyl-CoA synthase: CDC45_18750.
  (4S,7R)-4-Isopropenyl-7-methyl-2-oxo-oxepanone <=> (3S)-6-Hydroxy-3-isopropenyl-heptanoate. (4S,7R)-4-Isopropenyl-7-methyl-2-oxo-oxepanone + H2O <=> (3S)-6-Hydroxy-3-isopropenyl-heptanoate (R06392, EC 3.1.1.83). Catalysed by epsilon-lactone hydrolase: CDC45_02255.
  Limonene-1,2-epoxide <=> Limonene-1,2-diol. Limonene-1,2-epoxide + H2O <=> Limonene-1,2-diol (R05784, EC 3.3.2.8). Catalysed by limonene-1,2-epoxide hydrolase: CDC45_13170, CDC45_13175.
  2,5-Dichloro-carboxymethylenebut-2-en-4-olide <=> 2,5-Dichloro-4-oxohex-2-enedioate. 2,5-Dichloro-carboxymethylenebut-2-en-4-olide + H2O <=> 2,5-Dichloro-4-oxohex-2-enedioate (R06835, EC 3.1.1.45). Catalysed by carboxymethylenebutenolidase: CDC45_11370, CDC45_24195, CDC45_24360.
  1-Methylnaphthalene <=> cis-1,2-Dihydroxy-1,2-dihydro-8-methylnaphthalene. 1-Methylnaphthalene + Oxygen + NADH + H+ <=> cis-1,2-Dihydroxy-1,2-dihydro-8-methylnaphthalene + NAD+ (R06909, EC 1.14.12.12). Catalysed by naphthalene 1,2-dioxygenase ferredoxin component: CDC45_05585; naphthalene 1,2-dioxygenase ferredoxin reductase component: CDC45_05600.
  1-Hydroxymethylnaphthalene <=> 1-Naphthaldehyde. 1-Hydroxymethylnaphthalene + NAD+ <=> 1-Naphthaldehyde + NADH + H+ (R06917, EC 1.1.1.1). Catalysed by S-(hydroxymethyl)glutathione dehydrogenase / alcohol dehydrogenase: CDC45_03120, CDC45_17925; alcohol dehydrogenase, propanol-preferring: CDC45_07740, CDC45_16000.
  (2-Naphthyl)methanol <=> 2-Naphthaldehyde. (2-Naphthyl)methanol + NAD+ <=> 2-Naphthaldehyde + NADH + H+ (R06927, EC 1.1.1.1). Catalysed by S-(hydroxymethyl)glutathione dehydrogenase / alcohol dehydrogenase: CDC45_03120, CDC45_17925; alcohol dehydrogenase, propanol-preferring: CDC45_07740, CDC45_16000.
  (2-Naphthyl)methanol <=> cis-1,2-Dihydroxy-1,2-dihydro-7-hydroxymethylnaphthalene. (2-Naphthyl)methanol + Oxygen + NADH + H+ <=> cis-1,2-Dihydroxy-1,2-dihydro-7-hydroxymethylnaphthalene + NAD+ (R06930, EC 1.14.12.12). Catalysed by naphthalene 1,2-dioxygenase ferredoxin component: CDC45_05585; naphthalene 1,2-dioxygenase ferredoxin reductase component: CDC45_05600.
  2-Methylnaphthalene <=> cis-1,2-Dihydroxy-1,2-dihydro-7-methylnaphthalene. 2-Methylnaphthalene + Oxygen + NADH + H+ <=> cis-1,2-Dihydroxy-1,2-dihydro-7-methylnaphthalene + NAD+ (R06937, EC 1.14.12.12). Catalysed by naphthalene 1,2-dioxygenase ferredoxin component: CDC45_05585; naphthalene 1,2-dioxygenase ferredoxin reductase component: CDC45_05600.
  Phenylacetonitrile <=> Phenylacetic acid. Phenylacetonitrile + 2 H2O <=> Phenylacetic acid + Ammonia (R07855, EC 3.5.5.1). Catalysed by nitrilase: CDC45_09375.
  Anthracene <=> Anthracene-cis-1,2-dihydrodiol. Anthracene + Oxygen + NADH + H+ <=> Anthracene-cis-1,2-dihydrodiol + NAD+ (R07704, EC 1.14.12.12). Catalysed by naphthalene 1,2-dioxygenase ferredoxin component: CDC45_05585; naphthalene 1,2-dioxygenase ferredoxin reductase component: CDC45_05600.
  Nitrobenzene <=> Catechol. Nitrobenzene + Oxygen + NADH + H+ <=> Catechol + Nitrite + NAD+ (R07706, EC 1.14.12.23). Catalysed by naphthalene 1,2-dioxygenase ferredoxin component: CDC45_05585; naphthalene 1,2-dioxygenase ferredoxin reductase component: CDC45_05600.
  Benzonitrile <=> Benzoate. Benzonitrile + 2 H2O <=> Benzoate + Ammonia (R05591, EC 3.5.5.1). Catalysed by nitrilase: CDC45_09375.
  5-Fluoromuconolactone <=> 2-Maleylacetate. 5-Fluoromuconolactone + H2O <=> 2-Maleylacetate + Hydrofluoric acid (R08120, EC 3.1.1.45). Catalysed by carboxymethylenebutenolidase: CDC45_11370, CDC45_24195, CDC45_24360.
  4-Fluoromuconolactone <=> 2-Maleylacetate. 4-Fluoromuconolactone + H2O <=> 2-Maleylacetate + Hydrofluoric acid (R08121, EC 3.1.1.45). Catalysed by carboxymethylenebutenolidase: CDC45_11370, CDC45_24195, CDC45_24360.
  2,3,5-Trichlorodienelactone <=> 2,3,5-Trichloromaleylacetate. 2,3,5-Trichlorodienelactone + H2O <=> 2,3,5-Trichloromaleylacetate (R09136, EC 3.1.1.45). Catalysed by carboxymethylenebutenolidase: CDC45_11370, CDC45_24195, CDC45_24360.
  Benzo[a]pyrene <=> Benzo[a]pyrene-cis-9,10-dihydrodiol. Benzo[a]pyrene + Oxygen + NADH + H+ <=> Benzo[a]pyrene-cis-9,10-dihydrodiol + NAD+ (R09159, EC 1.14.12.12). Catalysed by naphthalene 1,2-dioxygenase ferredoxin component: CDC45_05585; naphthalene 1,2-dioxygenase ferredoxin reductase component: CDC45_05600.
  3-Chloro-2-methyldienelactone <=> 3-Chloro-2-methylmaleylacetate. 3-Chloro-2-methyldienelactone + H2O <=> 3-Chloro-2-methylmaleylacetate (R09220, EC 3.1.1.45). Catalysed by carboxymethylenebutenolidase: CDC45_11370, CDC45_24195, CDC45_24360.
  2-Chloro-5-methyl-cis-dienelactone <=> 2-Chloro-5-methylmaleylacetate. 2-Chloro-5-methyl-cis-dienelactone + H2O <=> 2-Chloro-5-methylmaleylacetate (R09222, EC 3.1.1.45). Catalysed by carboxymethylenebutenolidase: CDC45_11370, CDC45_24195, CDC45_24360.
  2,4-Dinitrotoluene <=> 4-Methyl-5-nitrocatechol. 2,4-Dinitrotoluene + NADH + Oxygen + H+ <=> 4-Methyl-5-nitrocatechol + NAD+ + Nitrite (R09233, EC 1.14.12.24). Catalysed by naphthalene 1,2-dioxygenase ferredoxin component: CDC45_05585; naphthalene 1,2-dioxygenase ferredoxin reductase component: CDC45_05600.
  3-Hydroxyaminophenol <=> Aminohydroquinone (R06988, EC 5.4.4.3). Catalysed by 3-(hydroxyamino)phenol mutase: glnA (CDC45_06485).
  3-Hydroxyaminophenol <=> 4-Aminocatechol (R09284, EC 5.4.4.3). Catalysed by 3-(hydroxyamino)phenol mutase: glnA.
  (4S)-Limonene-1,2-epoxide <=> (1R,2R,4S)-Limonene-1,2-diol. (4S)-Limonene-1,2-epoxide + H2O <=> (1R,2R,4S)-Limonene-1,2-diol (R09387, EC 3.3.2.8). Catalysed by limonene-1,2-epoxide hydrolase: CDC45_13170, CDC45_13175.
  1D-chiro-Inositol <=> 1-Keto-D-chiro-inositol. 1D-chiro-Inositol + NAD+ <=> 1-Keto-D-chiro-inositol + NADH + H+ (R09951, EC 1.1.1.369). Catalysed by myo-inositol 2-dehydrogenase / D-chiro-inositol 1-dehydrogenase: CDC45_06425.
  1-Keto-D-chiro-inositol <=> 2,4,6/3,5-Pentahydroxycyclohexanone (R09952, EC 5.3.99.11). Catalysed by 2-keto-myo-inositol isomerase: CDC45_06420.
  Methanesulfonic acid <=> Sulfite. Methanesulfonic acid + Reduced FMN + Oxygen <=> FMN + Sulfite + H2O + Formaldehyde (R10206, EC 1.14.14.34, 1.14.14.5). Catalysed by FMN reductase: ssuE (CDC45_06890); alkanesulfonate monooxygenase: ssuD (CDC45_06900).
  3,24-Dioxocholest-4-en-26-oyl-CoA <=> 3-Oxochol-4-en-24-oyl-CoA. 3,24-Dioxocholest-4-en-26-oyl-CoA + CoA <=> 3-Oxochol-4-en-24-oyl-CoA + Propanoyl-CoA (R13467, EC 2.3.1.16). Catalysed by acetyl-CoA acyltransferase: CDC45_09075, CDC45_02435.
  3,22-Dioxochol-4-en-24-oyl-CoA <=> 3-Oxopregnene-20-carboxyl-CoA. 3,22-Dioxochol-4-en-24-oyl-CoA + CoA <=> 3-Oxopregnene-20-carboxyl-CoA + Acetyl-CoA (R13471, EC 2.3.1.16). Catalysed by acetyl-CoA acyltransferase: CDC45_09075, CDC45_02435.
  (2E)-3-[(3aS,4S,5R,7aS)-5-Hydroxy-7a-methyl-1-oxooctahydro-1H-inden-4-yl]prop-2-enoyl-CoA <=> 3-[(3aS,4S,5R,7aS)-5-Hydroxy-7a-methyl-1-oxooctahydro-1H-inden-4-yl]-3-hydroxypropanoyl-CoA. (2E)-3-[(3aS,4S,5R,7aS)-5-Hydroxy-7a-methyl-1-oxooctahydro-1H-inden-4-yl]prop-2-enoyl-CoA + H2O <=> 3-[(3aS,4S,5R,7aS)-5-Hydroxy-7a-methyl-1-oxooctahydro-1H-inden-4-yl]-3-hydroxypropanoyl-CoA (R13477, EC 4.2.1.-). Catalysed by enoyl-CoA hydratase: CDC45_10425.
  3-[(3aS,4S,5R,7aS)-5-Hydroxy-7a-methyl-1-oxooctahydro-1H-inden-4-yl]-3-oxopropanoyl-CoA <=> (3aS,4S,5R,7aS)-5-Hydroxy-7a-methyl-1-oxooctahydro-1H-indene-4-carboxyl-CoA + Acetyl-CoA. 3-[(3aS,4S,5R,7aS)-5-Hydroxy-7a-methyl-1-oxooctahydro-1H-inden-4-yl]-3-oxopropanoyl-CoA + CoA <=> (3aS,4S,5R,7aS)-5-Hydroxy-7a-methyl-1-oxooctahydro-1H-indene-4-carboxyl-CoA + Acetyl-CoA (R13479, EC 2.3.1.16). Catalysed by acetyl-CoA acyltransferase: CDC45_09075, CDC45_02435.
  9-Carboxy-6-methyl-3,7-dioxononanoyl-CoA <=> 7-Carboxy-4-methyl-5-oxoheptanoyl-CoA. 9-Carboxy-6-methyl-3,7-dioxononanoyl-CoA + CoA <=> 7-Carboxy-4-methyl-5-oxoheptanoyl-CoA + Acetyl-CoA (R13483, EC 2.3.1.16). Catalysed by acetyl-CoA acyltransferase: CDC45_09075, CDC45_02435.

Other genes on the map:
  CDC45_07080: CoA transferase [K01796; EC 5.1.99.4]
  fdx (CDC45_05240): ferredoxin, 2Fe-2S [K04755]
  CDC45_18740: p-hydroxycinnamoyl CoA hydratase/lyase [K18383; EC 4.1.2.61]

Modules complete in this genome:
  Pentose phosphate pathway, non-oxidative phase, fructose-6P => ribose-5P (M00007)
  Entner-Doudoroff pathway, glucose-6P => glyceraldehyde-3P + pyruvate (M00008)
  Dissimilatory nitrate reduction, nitrate => ammonia (M00530)
  Sulfur oxidation, SOX system, thiosulfate => sulfate (M00595)
  CAM (Crassulacean acid metabolism), dark (M00168)
  Salicylate degradation, salicylate => gentisate (M00638)
  Sulfide oxidation, sulfide => sulfur (M00985)
  Methylcitrate cycle (M00982)
